Peptidoglycan biosynthesis in Apilactobacillus kunkeei
Subsystem of Lactobacillus kunkeei strain LMbo (Tjmoutinho/Lactobacillus), a genome-scale metabolic model of Apilactobacillus kunkeei. It holds 7 reactions and 4 genes.
The model file names no subsystems; reactions are grouped by the subsystem or pathway that their identifiers have in BiGG, VMH, KEGG or MetaCyc, so a group may be only a fragment of its pathway.

1. UDP-N-acetylmuramoyl-L-alanyl-D-glutamate:L-lysine gamma-ligase (ADP-forming), EC 6.3.2.7
   ATP + L-Lysine + UDP-N-acetylmuramoyl-L-alanyl-D-glutamate ⇌ ADP + Phosphate + H+ + UDP-N-acetylmuramoyl-L-alanyl-D-glutamyl-L-lysine  (cytosol)
   Genes: 148814_._13_._peg_._738

2. Undecaprenyl-diphosphate phosphohydrolase, EC 3.6.1.27
   H2O + Bactoprenyl diphosphate → Phosphate + 2 H+ + Undecaprenylphosphate  (cytosol)

3. UDPMurAc(oyl-L-Ala-D-gamma-Glu-L-Lys-D-Ala-D-Ala):undecaprenyl-phosphate phospho-N-acetylmuramoyl-pentapeptide-transferase, EC 2.7.8.13
   Undecaprenylphosphate + UDPMurAc(oyl-L-Ala-D-gamma-Glu-L-Lys-D-Ala-D-Ala) ⇌ UMP + MurAc(oyl-L-Ala-D-gamma-Glu-L-Lys-D-Ala-D-Ala)-diphospho- undecaprenol  (cytosol)
   Genes: 148814_._13_._peg_._907

4. UDP-N-acetylmuramoyl-L-alanyl-gamma-D-glutamyl-meso-2,6-diaminopimeloyl-D-alanyl-D-alanine:undecaprenyl-phosphate phospho-N-acetylmuramoyl-pentapeptide-transferase, EC 2.7.8.13
   Undecaprenylphosphate + UDP-N-acetylmuramoyl-L-alanyl-D-glutamyl-6-carboxy-L-lysyl-D-alanyl- D-alanine ⇌ UMP + Undecaprenyl-diphospho-N-acetylmuramoyl-L-alanyl-D-glutamyl-meso-2-6-diaminopimeloyl-D-alanyl-D-alanine  (cytosol)
   Genes: 148814_._13_._peg_._907

5. UDP-N-acetyl-D-glucosamine:undecaprenyl-diphospho-N-acetylmuramoyl-L-alanyl-gamma-D-glutamyl-meso-2,6-diaminopimeloyl-D-alanyl-D-alanine 4-beta-N-acetylglucosaminlytransferase, EC 2.4.1.227
   UDP-N-acetylglucosamine + Undecaprenyl-diphospho-N-acetylmuramoyl-L-alanyl-D-glutamyl-meso-2-6-diaminopimeloyl-D-alanyl-D-alanine ⇌ UDP + Undecaprenyl-diphospho-N-acetylmuramoyl--N-acetylglucosamine-L-ala-D-glu-meso-2-6-diaminopimeloyl-D-ala-D-ala  (cytosol)
   Genes: 148814_._13_._peg_._905

6. UDP-N-acetyl-D-glucosamine:N-acetyl-alpha-D-muramyl(oyl-L-Ala-gamma-D-Glu-L-Lys-D-Ala-D-Ala)-diphosphoundecaprenol 4-beta-N-acetylglucosaminlytransferase, EC 2.4.1.227
   UDP-N-acetylglucosamine + MurAc(oyl-L-Ala-D-gamma-Glu-L-Lys-D-Ala-D-Ala)-diphospho- undecaprenol ⇌ UDP + Undecaprenyl-diphospho-N-acetylmuramoyl-(N-acetylglucosamine)-L-alanyl-gamma-D-glutamyl-L-lysyl-D-alanyl-D-alanine  (cytosol)
   Genes: 148814_._13_._peg_._905

7. Undecaprenyl-diphospho-N-acetylmuramoyl-(N-acetylglucosamine)-L-alanyl-gamma-D-glutamyl-L-lysyl-D-alanyl-D-alanine:ammonia ligase (ADP-forming), EC 6.3.5.-
   ATP + NH3 + Undecaprenyl-diphospho-N-acetylmuramoyl-(N-acetylglucosamine)-L-alanyl-gamma-D-glutamyl-L-lysyl-D-alanyl-D-alanine → ADP + Phosphate + H+ + Undecaprenyl-diphospho-N-acetylmuramoyl-(N-acetylglucosamine)-L-alanyl-D-isoglutaminyl-L-lysyl-D-alanyl-D-alanine  (cytosol)
   Genes: 148814_._13_._peg_._730